Path2Models BMID000000142085: Selenocompound metabolism
Organism: Salmonella enterica subsp. enterica serovar Heidelberg str. B182
14 reactions and 23 genes.
The model assigns no subsystems; reactions are grouped by the KEGG pathway of their KEGG reaction, so a group may be only a fragment of its pathway. Arrows are two-way because the pipeline did not curate directions.

reaction | equation | compartment | EC | gene rule | PMID
MNXR15372_i: Hydrogen selenide:NADP+ oxidoreductase | 2 H(+) + 3 H2O + 3 NADP(+) + hydrogen selenide <=> 5 H(+) + selenous acid + 3 NADPH | intracellular | 1.8.1.2, 1.8.1.9 | SU5_01587 | -
MNXR57135_i: selenite:reduced acceptor oxidoreductase | selenic acid + AH2 <=> selenous acid + H2O + an oxidized electron acceptor | intracellular | 1.97.1.9 | SU5_02108 or SU5_02109 | -
MNXR61124_i: R09367 | H(+) + selenous acid + 4 glutathione <=> glutathione disulfide(2-) + 3 H2O + selenodiglutathione(2-) | intracellular | - | - | -
MNXR57189_i: L-selenocysteine selenide-lyase (L-alanine-forming) | H(+) + L-alanine zwitterion + an oxidized electron acceptor + hydrogen selenide <=> AH2 + L-selenocysteine zwitterion | intracellular | 4.4.1.16 | SU5_01989 or MetaCyc_GH9O_1953_MONOMER | -
MNXR15849_i: O-phosphorylhomoserine:selenocysteine Se-(3-amino-3-carboxypropyl)transferase | H(+) + O-phosphonato-L-homoserine(2-) + L-selenocysteine zwitterion <=> H(+) + L-selenocystathionine + phosphate | intracellular | 2.5.1.-, 2.5.1.48 | SU5_0198 | -
MNXR11613_i: O4-succinyl-L-homoserine:L-selenocysteine Se-(3-amino-3-carboxypropyl)transferase | H(+) + L-selenocystathionine + succinate(2-) <=> L-selenocysteine zwitterion + O-succinyl-L-homoserinate(1-) | intracellular | 2.5.1.48 | SU5_0198 | -
MNXR15847_i: Selenocystathionine L-homocysteine-lyase (deaminating) | 2 H(+) + NH4(+) + pyruvate + selenohomocysteine <=> 2 H(+) + L-selenocystathionine + H2O | intracellular | 4.4.1.8 | SU5_02170 or SU5_03657 or MetaCyc_GH9O_3935_MONOMER | -
MNXR4805_i: ATP:selenide, water phosphotransferase | H2O + ATP + hydrogen selenide <=> H(+) + selenophosphate + AMP + phosphate | intracellular | 2.7.9.3 | SU5_01916 or MetaCyc_GH9O_2043_MONOMER | -
MNXR55909_i: selenophosphate:L-seryl-tRNASec selenium transferase | H(+) + phosphate + L-selenocysteinyl-tRNA(Sec) <=> selenophosphate + L-seryl-tRNA(Sec) | intracellular | 2.9.1.1 | SU5_04160 or SU5_04244 or SU5_0495 or MetaCyc_GH9O_4565_MONOMER | -
MNXR55908_i: ATP:selenate adenylyltransferase | 2 H(+) + selenic acid + ATP <=> 2 H(+) + diphosphate(3-) + adenosine 5'-phosphoselenate | intracellular | 2.7.7.4 | SU5_03415 or SU5_03416 or MetaCyc_GH9O_3640_MONOMER or MetaCyc_GH9O_3641_MONOMER | -
MNXR59708_i: Selenomethionine:tRNAMet ligase (AMP-forming) | diphosphate(3-) + AMP + Sem-tRNA(Met) <=> L-selenomethionine + ATP + tRNA(Met) | intracellular | 6.1.1.10 | SU5_02748 | -
MNXR61122_i: 5-methyltetrahydropteroyltri-L-glutamate:L-selenohomocysteine Se-methyltransferase | 5 H(+) + L-selenomethionine + tetrahydropteroyltri-L-glutamate(4-) <=> 5 H(+) + selenohomocysteine + 5-methyltetrahydropteroyltri-L-glutamate(4-) | intracellular | 2.1.1.13, 2.1.1.14 | SU5_0263 or SU5_074 or MetaCyc_GH9O_4909_MONOMER | -
MNXR61123_i: Se-methyl-L-selenocysteine methaneselenol-lyase (deaminating; pyruvate-forming) | H2O + Se-methyl-L-selenocysteine zwitterion <=> NH4(+) + pyruvate + methylselenol | intracellular | 4.4.1.16 | SU5_01989 | -
MNXR61128_i: methaneselenol:NADP+ oxidoreductase | 2 H2O + 2 NADP(+) + methylselenol <=> 2 H(+) + Methylselenic acid + 2 NADPH | intracellular | 1.8.1.9 | SU5_01587 | -

Genes: SU5_01587, SU5_01916, MetaCyc_GH9O_2043_MONOMER, SU5_02748, SU5_02108, SU5_02109, SU5_0198, SU5_01989, MetaCyc_GH9O_1953_MONOMER, SU5_03415, SU5_03416, MetaCyc_GH9O_3640_MONOMER, MetaCyc_GH9O_3641_MONOMER, SU5_04160, SU5_04244, SU5_0495, MetaCyc_GH9O_4565_MONOMER, SU5_02170, SU5_03657, MetaCyc_GH9O_3935_MONOMER, SU5_0263, SU5_074, MetaCyc_GH9O_4909_MONOMER